A KEGG organism pathway
Organism: Methanococcus maripaludis X1 (Prokaryotes > Archaea > Methanobacteriota > Methanococcus)
Projected from a reference pathway through KEGG orthologs, so not all of it need apply to this organism.

[Reactions]
Nitrogen => Ammonia. 16 ATP + Nitrogen + 8 Reduced ferredoxin + 8 H+ + 16 H2O <=> 16 Orthophosphate + 16 ADP + 8 Oxidized ferredoxin + 2 Ammonia + Hydrogen (R05185, EC 1.18.6.1). Catalysed by nitrogenase molybdenum-iron protein alpha chain: GYY_04975; nitrogenase iron protein NifH: GYY_00750, nifH (GYY_04960); nitrogenase molybdenum-iron protein beta chain: GYY_04980.

The pathway described above: Nitrogen cycle - Methanococcus maripaludis X1
KEGG pathway mmd01310
Class: Pathway map

[Modules complete in this genome]
Nitrogen fixation, nitrogen => ammonia (M00175)
